One subsystem of AGORA2 Helicobacter pylori HP250BSi, a genome-scale metabolic model of Helicobacter pylori HP250BSi, version 2.01: 12 reactions and 7 genes.
Reactions are grouped by the subsystem they have in other AGORA2 strains.

1. hydroxycinnamoyl-CoA:anthocyanidin 3,5-diglucoside 5-O-glucoside-6-O-hydroxycinnamoyltransferase
   Caffeoyl-CoA + Pelargonidin 3,5-di-beta-D-glucoside ⇌ CoA + H+ + Pelargonidin 3-glucoside 5-caffeoylglucoside  (cytoplasm)
   Genes: HMPREF1447_RS02800

2. hydroxycinnamoyl-CoA:anthocyanidin 3,5-diglucoside 5-O-glucoside-6-O-hydroxycinnamoyltransferase
   Caffeoyl-CoA + Delphinidin 3,5-diglucoside ⇌ CoA + Delphinidin 3-glucoside 5-caffoyl-glucoside + H+  (cytoplasm)
   Genes: HMPREF1447_RS02800

3. hydroxycinnamoyl-CoA:anthocyanidin 3,5-diglucoside 5-O-glucoside-6-O-hydroxycinnamoyltransferase
   4-coumaroyl-CoA(4-) + Pelargonidin 3,5-di-beta-D-glucoside ⇌ Pelargonidin 3-O-beta-D-glucoside 5-O-(6-coumaroyl-beta-D-glucoside) + CoA  (cytoplasm)
   Genes: HMPREF1447_RS02800

4. hydroxycinnamoyl-CoA:anthocyanidin 3,5-diglucoside 5-O-glucoside-6-O-hydroxycinnamoyltransferase
   4-coumaroyl-CoA(4-) + Delphinidin 3,5-diglucoside ⇌ Delphinidin 3-O-beta-D-glucoside 5-O-(6-coumaroyl-beta-D-glucoside) + CoA  (cytoplasm)
   Genes: HMPREF1447_RS02800

5. hydroxycinnamoyl-CoA:anthocyanidin 3,5-diglucoside 5-O-glucoside-6-O-hydroxycinnamoyltransferase
   Caffeoyl-CoA + Cyanin ⇌ Cyanidin 3-glucoside 5-caffeoylglucoside + CoA + H+  (cytoplasm)
   Genes: HMPREF1447_RS02800

6. hydroxycinnamoyl-CoA:anthocyanidin 3,5-diglucoside 5-O-glucoside-6-O-hydroxycinnamoyltransferase
   4-coumaroyl-CoA(4-) + Cyanin ⇌ Cyanidin 3-O-beta-D-glucoside 5-O-(6-coumaroyl-beta-D-glucoside) + CoA  (cytoplasm)
   Genes: HMPREF1447_RS02800

7. Malonyl-CoA:anthranilate N-malonyltransferase
   anthranilate + Malonyl-CoA ⇌ CoA + N-Malonylanthranilate  (cytoplasm)
   Genes: HMPREF1447_RS06875

8. S-adenosyl-L-methionine:16-methoxy-2,3-dihydro-3-hydroxytabersonine N-methyltransferase
   16-Methoxy-2,3-dihydro-3-hydroxytabersonine + S-Adenosyl-L-methionine ⇌ S-Adenosyl-L-homocysteine + Deacetoxyvindoline + H+  (cytoplasm)
   Genes: WP_000062735.1 or HMPREF1447_RS05500

9. S-Adenosyl-L-methionine:5,7,4-trihydroxyflavone 4-O-methyltransferase
   S-Adenosyl-L-methionine + Apigenin ⇌ Acacetin + S-Adenosyl-L-homocysteine + H+  (cytoplasm)
   Genes: HMPREF1447_RS00210

10. (R)-mandelate:NAD+ 2-oxidoreductase
   NAD+ + (R)-Mandelate ⇌ Benzoylformate + H+ + NADH  (cytoplasm)
   Genes: HMPREF1447_RS00405 or WP_001949375.1

11. (R)-(+)-Citronellal:NAD+ Oxidoreductase
   H2O + NAD+ + (R)-(+)-Citronellal ⇌ Citronellate + 2 H+ + NADH  (cytoplasm)
   Genes: WP_001949375.1 or HMPREF1447_RS00405

12. (S)-(-)-Citronellal:NAD+ Oxidoreductase
   H2O + NAD+ + (S)-3,7-Dimethyloct-6-enal ⇌ Citronellate + 2 H+ + NADH  (cytoplasm)
   Genes: HMPREF1447_RS00405 or WP_001949375.1

Genes: HMPREF1447_RS02800, HMPREF1447_RS06875, WP_000062735.1, HMPREF1447_RS05500, HMPREF1447_RS00405, WP_001949375.1, HMPREF1447_RS00210

Subsystem: Flavonoid, isoflavonoid, and polyphenol metabolism